Phenylalanine metabolism in Acinetobacter baumannii ABNIH4
Subsystem of AGORA2 Acinetobacter baumannii ABNIH4, a genome-scale metabolic model of Acinetobacter baumannii ABNIH4, version 2.01. It holds 18 reactions and 25 genes.

- D-Erythrose 4-phosphate + H2O + Phosphoenolpyruvate → 2-Dehydro-3-deoxy-D-arabino-heptonate 7-phosphate + phosphate in the cytosol. 3-deoxy-D-arabino-heptulosonate 7-phosphate synthetase (EC 4.1.2.15), encoded by unknown gene and (ABNIH4_RS28760 or ABNIH4_RS35980) and unknown gene.
- 2-Dehydro-3-deoxy-D-arabino-heptonate 7-phosphate → 3-Dehydroquinate + phosphate in the cytosol. 3-dehydroquinate synthase (EC 4.2.3.4), encoded by ABNIH4_RS23245.
- 3-Dehydroquinate → 3-Dehydroshikimate + H2O in the cytosol. 3-dehydroquinate dehydratase, irreversible (EC 4.2.1.10), encoded by ABNIH4_RS35865 or ABNIH4_RS30265.
- 3-Dehydroshikimate → Protocatechuate + H2O in the cytosol. 3-Dehydroshikimate hydro-lyase (EC 4.2.1.118), encoded by ABNIH4_RS35860.
- 3-Dehydroshikimate + H+ + NADPH ⇌ NADP+ + Shikimate in the cytosol. shikimate dehydrogenase (EC 1.1.1.25), encoded by ABNIH4_RS31635.
- ATP + Shikimate → ADP + H+ + Shikimate 5-phosphate in the cytosol. shikimate kinase (EC 2.7.1.71), encoded by 992405.3.427_1.peg.
- Phosphoenolpyruvate + Shikimate 5-phosphate ⇌ 5-O-(1-Carboxyvinyl)-3-phosphoshikimate + phosphate in the cytosol. 3-phosphoshikimate 1-carboxyvinyltransferase (EC 2.5.1.19), encoded by 992405.3.1628_23_6.peg.
- 5-O-(1-Carboxyvinyl)-3-phosphoshikimate → chorismate + phosphate in the cytosol. chorismate synthase (EC 4.2.3.5), encoded by 992405.3.382_9.peg.
- chorismate → Prephenate in the cytosol. chorismate mutase (EC 5.4.99.5), encoded by 992405.3.1629_10_13.peg.
- L-Arogenate + Oxaloacetate ⇌ L-aspartate + Prephenate in the cytosol. L-arogenate:2-oxoglutarate aminotransferase (EC 2.6.1.57), encoded by 992405.3.1649_21.peg or 992405.3.1824_21.peg or 992405.3.24_21.peg or 992405.3.250_21.peg or 992405.3.2657_21.peg or 992405.3.2672_21.peg or 992405.3.3746_20.peg or 992405.3.42_16.peg or 992405.3.669_21.peg.
- H+ + Prephenate → CO2 + H2O + keto-phenylpyruvate in the cytosol. prephenate dehydratase (EC 4.2.1.51), encoded by 992405.3.1629_10_13.peg.
- 2-Oxoglutarate + L-phenylalanine ⇌ L-glutamate + keto-phenylpyruvate in the cytosol. Phenylalanine Transaminase (EC 2.6.1.1, 2.6.1.42, 2.6.1.5, 2.6.1.57, 2.6.1.58, 2.6.1.9), encoded by 992405.3.1649_21.peg or 992405.3.1824_21.peg or 992405.3.24_21.peg or 992405.3.250_21.peg or 992405.3.2657_21.peg or 992405.3.2672_21.peg or 992405.3.3746_20.peg or 992405.3.42_16.peg or 992405.3.669_21.peg.
- O2 + keto-phenylpyruvate → 2-Hydroxyphenylacetate + CO2 in the cytosol. Phenylpyruvate:Oxygen Oxidoreductase (Hydroxylating, Decarboxylating) (EC 1.13.11.27), encoded by ABNIH4_RS24550.
- Pyrroloquinoline-quinone + Quinate → 3-Dehydroquinate + Reduced pyrroloquinoline-quinone in the cytosol. Quinate:pyrroloquinoline-quinone 5-oxidoreductase (EC 1.1.99.25), encoded by ABNIH4_RS33920 or ABNIH4_RS35850.
- H2O + NAD+ + phenylacetaldehyde → 2 H+ + NADH + phenylacetate in the cytosol. Phenylacetaldehyde:NAD+ Oxidoreductase Phenylalanine Metabolism Styrene Degradation (EC 1.2.1.5), encoded by ABNIH4_RS35730.
- ATP + CoA + phenylacetate → AMP + phenylacetyl-CoA(4-) + Diphosphate in the cytosol. Phenylacetate Coenzyme A Ligase (EC 6.2.1.30), encoded by ABNIH4_RS22660.
- H2O + O2 + phenylacetyl-CoA(4-) → cis-dihydrodiol derivative of phenylacetyl-CoA in the cytosol. predicted multicomponent oxygenase/reductase subunit for phenylacetic acid degradation (EC 1.14.13.149), no gene assigned.
- CoA + cis-dihydrodiol derivative of phenylacetyl-CoA + H2O → Acetyl-CoA + 3-hydroxyadipyl-CoA in the cytosol. Beta-ketoadipyl-CoA thiolase (EC 2.3.1.16), no gene assigned.

Genes: 992405.3.1629_10_13.peg, 992405.3.382_9.peg, ABNIH4_RS28760, ABNIH4_RS35980, ABNIH4_RS23245, ABNIH4_RS35865, ABNIH4_RS30265, ABNIH4_RS35860, 992405.3.1649_21.peg, 992405.3.1824_21.peg, 992405.3.24_21.peg, 992405.3.250_21.peg, 992405.3.2657_21.peg, 992405.3.2672_21.peg, 992405.3.3746_20.peg, 992405.3.42_16.peg, 992405.3.669_21.peg, ABNIH4_RS22660, ABNIH4_RS24550, 992405.3.1628_23_6.peg, ABNIH4_RS33920, ABNIH4_RS35850, ABNIH4_RS31635, 992405.3.427_1.peg, ABNIH4_RS35730